Caffeine metabolism in an organism or community that the file does not name
Subsystem of Cucumber (AsaLap/PlantGEMs), a genome-scale metabolic model of an organism or community that the file does not name. It holds 4 reactions and 1 gene.

1. ATXDH1 (XANTHINE DEHYDROGENASE 1); xanthine dehydrogenase, EC 1.17.1.4, 1.17.3.2
   1-Methylxanthine + H2O_c + Oxygen_c => 1-Methyluric acid + H2O2  (cytosol)
   Genes: CsGy1G029670.1

2. ATXDH1 (XANTHINE DEHYDROGENASE 1); xanthine dehydrogenase, EC 1.17.1.4, 1.17.3.2
   1,7-Dimethylxanthine + Oxygen_c + H2O_c => 1,7-Dimethyluric acid + H2O2  (cytosol)
   Genes: CsGy1G029670.1

3. ATXDH1 (XANTHINE DEHYDROGENASE 1); xanthine dehydrogenase, EC 1.17.1.4, 1.17.3.2
   Theobromine + H2O_c + Oxygen_c => 3,7-Dimethyluric acid + H2O2  (cytosol)
   Genes: CsGy1G029670.1

4. ATXDH1 (XANTHINE DEHYDROGENASE 1); xanthine dehydrogenase, EC 1.17.1.4, 1.17.3.2
   7-Methylxanthine + Oxygen_c + H2O_c => 7-Methyluric acid + H2O2  (cytosol)
   Genes: CsGy1G029670.1